Exchange and demand reactions in Methylomonas methanica MC09
Subsystem of KBase model GCF_000214665.1, a genome-scale metabolic model of Methylomonas methanica MC09. It holds 64 reactions.

Boundary reactions, extracellular space, leaves the system: CO2; Gly-Gln; Succinate; ethanesulfonate; Fumarate; L-Arginine; Gly-Tyr; Gly-Phe; Ornithine; Amylotriose; ala-L-asp-L; Isethionate; Gly-Cys; Gly-Leu; ala-L-glu-L; methanesulfonate; Nitrate; Hg2+; gly-glu-L; met-L-ala-L; Maltose; Nitrite; MOPS; Sulfoacetate; Ala-His; hexanesulfonate; butanesulfonate; Gly-Met; Taurine; Cys-Gly; Maltohexaose; ala-L-Thr-L; Ala-Gln; L-Cysteate; Cd2+; Cbl; L-alanylglycine; Ala-Leu; gly-pro-L; gly-asn-L; L-Glutamate; gly-asp-L; Pb.
Boundary reactions, extracellular space, both ways: Fe2+; Co2+; Zn2+; Mg; Cl-; Mn2+; fe3; D-Glucose; NH3; Na+; Phosphate; Ca2+; K+; O2; H+; H2O; Cu2+; Sulfate.
Boundary reactions, cytosol, leaves the system: glycogen(n-1); S-Adenosyl-4-methylthio-2-oxobutanoate; Biomass.